# Cardiolipin Biosynthesis CL(18:1(11Z)/18:0/22:6(4Z,7Z,10Z,13Z,16Z,19Z)/18:1(11Z)) (SMP0078734, PW079750)

Organism: Bos taurus
Category: Metabolite Pathway / Metabolic
Propagated by homology from SMP0028536

## Summary
Cardiolipin (CL) is an important component of the inner mitochondrial membrane where it constitutes about 20% of the total lipid composition. It is essential for the optimal function of numerous enzymes that are involved in mitochondrial energy metabolism. (Wikipedia) Cardiolipin biosynthesis occurs mainly in the mitochondria, but there also exists an alternative synthesis route for CDP-diacylglycerol that takes place in the endoplasmic reticulum. This second route may supplement this pathway. All membrane-localized enzymes are coloured dark green in the image. First, dihydroxyacetone phosphate (or glycerone phosphate) from glycolysis is used by the cytosolic enzyme glycerol-3-phosphate dehydrogenase [NAD(+)] to synthesize sn-glycerol 3-phosphate. Second, the mitochondrial outer membrane enzyme glycerol-3-phosphate acyltransferase esterifies an acyl-group to the sn-1 position of sn-glycerol 3-phosphate to form 1-acyl-sn-glycerol 3-phosphate (lysophosphatidic acid or LPA). Third, the enzyme 1-acyl-sn-glycerol-3-phosphate acyltransferase converts LPA into phosphatidic acid (PA or 1,2-diacyl-sn-glycerol 3-phosphate) by esterifying an acyl-group to the sn-2 position of the glycerol backbone. PA is then transferred to the inner mitochondrial membrane to continue cardiolipin synthesis. Fourth, magnesium-dependent phosphatidate cytidylyltransferase catalyzes the conversion of PA into CDP-diacylglycerol. Fifth, CDP-diacylglycerol--glycerol-3-phosphate 3-phosphatidyltransferase synthesizes phosphatidylglycerophosphate (PGP). Sixth, phosphatidylglycerophosphatase and protein-tyrosine phosphatase dephosphorylates PGP to form phosphatidylglycerol (PG). Last, cardiolipin synthase catalyzes the synthesis of cardiolipin by transferring a phosphatidyl group from a second CDP-diacylglycerol to PG. It requires a divalent metal cation cofactor.

## Proteins
Glycerol-3-phosphate dehydrogenase [NAD(+)], cytoplasmic (GPD1, Q5EA88); Phosphatidate cytidylyltransferase 2 (CDS2, A0JNC1); Dihydroxyacetone phosphate acyltransferase (GNPAT, A4IF87); CDP-diacylglycerol--glycerol-3-phosphate 3-phosphatidyltransferase, mitochondrial (PGS1, Q2KJ28); CRLS1 protein (CRLS1, A5PJS7); Protein tyrosine phosphatase, mitochondrial 1 (PTPMT1, Q2NKZ7); 1-acyl-sn-glycerol-3-phosphate acyltransferase delta (AGPAT4, Q5E9R2)

## Metabolites
CDP-DG(18:1(11Z)/18:0); CDP-DG(22:6(4Z,7Z,10Z,13Z,16Z,19Z)/18:1(11Z)); CL(18:1(11Z)/18:0/22:6(4Z,7Z,10Z,13Z,16Z,19Z)/18:1(11Z)); Coenzyme A; Cytidine monophosphate; Cytidine triphosphate; Dihydroxyacetone phosphate; Glycerol 3-phosphate; Hydrogen Ion; LPA(18:1(11Z)/0:0); NAD; NADH; PA(18:1(11Z)/18:0); PG(18:1(11Z)/18:0); PGP(18:1(11Z)/18:0); Phosphate; Pyrophosphate; Stearoyl-CoA; Water; cis-Vaccenoyl-CoA

## Reactions and transport
1. NADH + Dihydroxyacetone phosphate + Hydrogen Ion => NAD + Glycerol 3-phosphate; catalysed by Glycerol-3-phosphate dehydrogenase [NAD(+)], cytoplasmic (GPD1)
2. Glycerol 3-phosphate + cis-Vaccenoyl-CoA => Coenzyme A + LPA(18:1(11Z)/0:0); catalysed by Dihydroxyacetone phosphate acyltransferase (GNPAT)
3. Stearoyl-CoA + LPA(18:1(11Z)/0:0) => Coenzyme A + PA(18:1(11Z)/18:0); catalysed by 1-acyl-sn-glycerol-3-phosphate acyltransferase delta (AGPAT4)
4. Transport: PA(18:1(11Z)/18:0) [Mitochondrial Outer Membrane] => PA(18:1(11Z)/18:0) [Mitochondrial Inner Membrane]
5. Cytidine triphosphate + PA(18:1(11Z)/18:0) => CDP-DG(18:1(11Z)/18:0) + Pyrophosphate; catalysed by Phosphatidate cytidylyltransferase 2 (CDS2); EC 2.7.7.41
6. CDP-DG(18:1(11Z)/18:0) + Glycerol 3-phosphate => Cytidine monophosphate + PGP(18:1(11Z)/18:0); catalysed by CDP-diacylglycerol--glycerol-3-phosphate 3-phosphatidyltransferase, mitochondrial (PGS1); EC 2.7.8.5
7. Water + PGP(18:1(11Z)/18:0) => Phosphate + PG(18:1(11Z)/18:0); catalysed by Protein tyrosine phosphatase, mitochondrial 1 (PTPMT1)
8. CDP-DG(22:6(4Z,7Z,10Z,13Z,16Z,19Z)/18:1(11Z)) + PG(18:1(11Z)/18:0) => Cytidine monophosphate + CL(18:1(11Z)/18:0/22:6(4Z,7Z,10Z,13Z,16Z,19Z)/18:1(11Z)); catalysed by CRLS1 protein (CRLS1)

## Linked pathways
Glycolysis via Dihydroxyacetone phosphate

## References
PMID 22409430, PMID 16305752, PMID 19393038